Exchange and demand reactions in Thermobifida fusca YX
Subsystem of KBase model GCF_000012405.1, a genome-scale metabolic model of Thermobifida fusca YX. It holds 91 reactions.

Boundary reactions, extracellular space, leaves the system: Gly-Gln; Amylotriose; BET; Gly-Cys; Cytosine; D-Mannitol; L-methionine R-oxide; Sulfoacetate; hexanesulfonate; Gly-Met; Taurine; Spermidine; Maltohexaose; L-Cysteate; gly-asp-L; Vitamin B12; N-Acetyl-D-glucosamine; Fumarate; Gly-Phe; Isethionate; Thiamin; D-Methionine; Sorbitol; Hg2+; Sucrose; Maltose; MOPS; Ala-His; Uracil; Ursin; Cys-Gly; Ala-Gln; L-Valine; Cd2+; Cbl; L-alanylglycine; Ala-Leu; BIOT; L-Methionine S-oxide; GLUM; Pb; L-Methionine; Allantoin; CO2; Succinate; Vitamin B12r; Gly-Tyr; ala-L-asp-L; Gly-Leu; methanesulfonate; ala-L-glu-L; gly-glu-L; met-L-ala-L; L-Leucine; 4-Hydroxy-benzylalcohol; gly-pro-L; PPi; Putrescine; TRHL; L-Proline; ethanesulfonate; Salicin; L-Isoleucine; Dulcose; D-Mannose; butanesulfonate; Choline; Glycolaldehyde; ala-L-Thr-L; gly-asn-L; D-Fructose.

Boundary reactions, extracellular space, both ways: Ca2+; O2; H+; Sulfate; Cl-; Mn2+; fe3; K+; Co2+; Phosphate; Cu2+; Zn2+; Mg; D-Glucose; NH3; Na+; H2O.

Boundary reactions, cytosol, leaves the system: Biomass; glycogen(n-1); S-Adenosyl-4-methylthio-2-oxobutanoate.